Pathway: Fatty acid biosynthesis - Achromobacter sp. PD1
KEGG pathway acpd00061
Organism: Achromobacter sp. PD1 (Prokaryotes > Bacteria > Betaproteobacteria > Achromobacter)
Derived from the reference map by orthology, which does not show that the pathway is active here.
Only part of this genome's gene assignments is listed here.
Class: Metabolism > Lipid metabolism

Fatty acid biosynthesis, elongation (module M00083, complete in this genome)
1. Acetyl-[acyl-carrier protein] + Malonyl-[acyl-carrier protein] => Acetoacetyl-[acp]. Acetyl-[acyl-carrier protein] + Malonyl-[acyl-carrier protein] <=> Acetoacetyl-[acp] + CO2 + Acyl-carrier protein (R04355, EC 2.3.1.179). Catalysed by 3-oxoacyl-[acyl-carrier-protein] synthase II: fabF (ACM1PE_03535).
2. Acetoacetyl-[acp] <=> (3R)-3-Hydroxybutanoyl-[acyl-carrier protein]. Reaction R04533.
3. (3R)-3-Hydroxybutanoyl-[acyl-carrier protein] <=> But-2-enoyl-[acyl-carrier protein]. (3R)-3-Hydroxybutanoyl-[acyl-carrier protein] <=> But-2-enoyl-[acyl-carrier protein] + H2O (R04428, EC 4.2.1.59). Catalysed by 3-hydroxyacyl-[acyl-carrier-protein] dehydratase: fabZ (ACM1PE_10190).
4. But-2-enoyl-[acyl-carrier protein] <=> Butyryl-[acp]. Butyryl-[acp] + NAD+ <=> But-2-enoyl-[acyl-carrier protein] + NADH + H+ (R04429, EC 1.3.1.9). Catalysed by enoyl-[acyl-carrier protein] reductase I: fabI (ACM1PE_21285), fabI (ACM1PE_32655); enoyl-[acyl-carrier protein] reductase / trans-2-enoyl-CoA reductase (NAD+): fabV (ACM1PE_12700). Alternatively: Butyryl-[acp] + NADP+ <=> But-2-enoyl-[acyl-carrier protein] + NADPH + H+ (R04430, EC 1.3.1.10). Catalysed by enoyl-[acyl-carrier protein] reductase I: fabI.
5. Butyryl-[acp] + Malonyl-[acyl-carrier protein] => 3-Oxohexanoyl-[acp]. Butyryl-[acp] + Malonyl-[acyl-carrier protein] <=> 3-Oxohexanoyl-[acp] + CO2 + Acyl-carrier protein (R04952, EC 2.3.1.179). Catalysed by 3-oxoacyl-[acyl-carrier-protein] synthase II: fabF.
6. 3-Oxohexanoyl-[acp] <=> (3R)-3-Hydroxyhexanoyl-[acyl-carrier protein]. Reaction R04953.
7. (3R)-3-Hydroxyhexanoyl-[acyl-carrier protein] <=> trans-Hex-2-enoyl-[acp]. (3R)-3-Hydroxyhexanoyl-[acyl-carrier protein] <=> trans-Hex-2-enoyl-[acp] + H2O (R04954, EC 4.2.1.59). Catalysed by 3-hydroxyacyl-[acyl-carrier-protein] dehydratase: fabZ.
8. trans-Hex-2-enoyl-[acp] <=> Hexanoyl-[acp]. Hexanoyl-[acp] + NAD+ <=> trans-Hex-2-enoyl-[acp] + NADH + H+ (R04955, EC 1.3.1.9). Catalysed by enoyl-[acyl-carrier protein] reductase I: fabI; enoyl-[acyl-carrier protein] reductase / trans-2-enoyl-CoA reductase (NAD+): fabV. Alternatively: Hexanoyl-[acp] + NADP+ <=> trans-Hex-2-enoyl-[acp] + NADPH + H+ (R04956, EC 1.3.1.10). Catalysed by enoyl-[acyl-carrier protein] reductase I: fabI.
9. Hexanoyl-[acp] + Malonyl-[acyl-carrier protein] => 3-Oxooctanoyl-[acp]. Hexanoyl-[acp] + Malonyl-[acyl-carrier protein] <=> 3-Oxooctanoyl-[acp] + CO2 + Acyl-carrier protein (R04957, EC 2.3.1.179). Catalysed by 3-oxoacyl-[acyl-carrier-protein] synthase II: fabF.
10. 3-Oxooctanoyl-[acp] <=> (3R)-3-Hydroxyoctanoyl-[acyl-carrier protein]. Reaction R04536.
11. (3R)-3-Hydroxyoctanoyl-[acyl-carrier protein] <=> trans-Oct-2-enoyl-[acp]. (3R)-3-Hydroxyoctanoyl-[acyl-carrier protein] <=> trans-Oct-2-enoyl-[acp] + H2O (R04537, EC 4.2.1.59). Catalysed by 3-hydroxyacyl-[acyl-carrier-protein] dehydratase: fabZ.
12. trans-Oct-2-enoyl-[acp] <=> Octanoyl-[acp]. Octanoyl-[acp] + NAD+ <=> trans-Oct-2-enoyl-[acp] + NADH + H+ (R04958, EC 1.3.1.9). Catalysed by enoyl-[acyl-carrier protein] reductase I: fabI; enoyl-[acyl-carrier protein] reductase / trans-2-enoyl-CoA reductase (NAD+): fabV. Alternatively: Octanoyl-[acp] + NADP+ <=> trans-Oct-2-enoyl-[acp] + NADPH + H+ (R04959, EC 1.3.1.10). Catalysed by enoyl-[acyl-carrier protein] reductase I: fabI.
13. Octanoyl-[acp] + Malonyl-[acyl-carrier protein] => 3-Oxodecanoyl-[acp]. Octanoyl-[acp] + Malonyl-[acyl-carrier protein] <=> 3-Oxodecanoyl-[acp] + CO2 + Acyl-carrier protein (R04960, EC 2.3.1.179). Catalysed by 3-oxoacyl-[acyl-carrier-protein] synthase II: fabF.
14. 3-Oxodecanoyl-[acp] <=> (3R)-3-Hydroxydecanoyl-[acyl-carrier protein]. Reaction R04534.
15. (3R)-3-Hydroxydecanoyl-[acyl-carrier protein] <=> trans-Dec-2-enoyl-[acp]. (3R)-3-Hydroxydecanoyl-[acyl-carrier protein] <=> trans-Dec-2-enoyl-[acp] + H2O (R04535, EC 4.2.1.59). Catalysed by 3-hydroxyacyl-[acyl-carrier-protein] dehydratase: fabZ.
16. trans-Dec-2-enoyl-[acp] <=> Decanoyl-[acp]. Decanoyl-[acp] + NAD+ <=> trans-Dec-2-enoyl-[acp] + NADH + H+ (R04961, EC 1.3.1.9). Catalysed by enoyl-[acyl-carrier protein] reductase I: fabI; enoyl-[acyl-carrier protein] reductase / trans-2-enoyl-CoA reductase (NAD+): fabV. Alternatively: Decanoyl-[acp] + NADP+ <=> trans-Dec-2-enoyl-[acp] + NADPH + H+ (R04962, EC 1.3.1.10). Catalysed by enoyl-[acyl-carrier protein] reductase I: fabI.
17. Decanoyl-[acp] + Malonyl-[acyl-carrier protein] => 3-Oxododecanoyl-[acp]. Decanoyl-[acp] + Malonyl-[acyl-carrier protein] <=> 3-Oxododecanoyl-[acp] + CO2 + Acyl-carrier protein (R04963, EC 2.3.1.179). Catalysed by 3-oxoacyl-[acyl-carrier-protein] synthase II: fabF.
18. 3-Oxododecanoyl-[acp] <=> (3R)-3-Hydroxydodecanoyl-[acyl-carrier protein]. Reaction R04964.
19. (3R)-3-Hydroxydodecanoyl-[acyl-carrier protein] <=> trans-Dodec-2-enoyl-[acp]. (3R)-3-Hydroxydodecanoyl-[acyl-carrier protein] <=> trans-Dodec-2-enoyl-[acp] + H2O (R04965, EC 4.2.1.59). Catalysed by 3-hydroxyacyl-[acyl-carrier-protein] dehydratase: fabZ.
20. trans-Dodec-2-enoyl-[acp] <=> Dodecanoyl-[acyl-carrier protein]. Dodecanoyl-[acyl-carrier protein] + NAD+ <=> trans-Dodec-2-enoyl-[acp] + NADH + H+ (R04724, EC 1.3.1.9). Catalysed by enoyl-[acyl-carrier protein] reductase I: fabI; enoyl-[acyl-carrier protein] reductase / trans-2-enoyl-CoA reductase (NAD+): fabV. Alternatively: Dodecanoyl-[acyl-carrier protein] + NADP+ <=> trans-Dodec-2-enoyl-[acp] + NADPH + H+ (R04725, EC 1.3.1.10). Catalysed by enoyl-[acyl-carrier protein] reductase I: fabI.
21. Dodecanoyl-[acyl-carrier protein] + Malonyl-[acyl-carrier protein] => 3-Oxotetradecanoyl-[acp]. Dodecanoyl-[acyl-carrier protein] + Malonyl-[acyl-carrier protein] <=> 3-Oxotetradecanoyl-[acp] + CO2 + Acyl-carrier protein (R04726, EC 2.3.1.179). Catalysed by 3-oxoacyl-[acyl-carrier-protein] synthase II: fabF.
22. 3-Oxotetradecanoyl-[acp] <=> (3R)-3-Hydroxytetradecanoyl-[acyl-carrier protein]. Reaction R04566.
23. (3R)-3-Hydroxytetradecanoyl-[acyl-carrier protein] <=> trans-Tetradec-2-enoyl-[acp]. (3R)-3-Hydroxytetradecanoyl-[acyl-carrier protein] <=> trans-Tetradec-2-enoyl-[acp] + H2O (R04568, EC 4.2.1.59). Catalysed by 3-hydroxyacyl-[acyl-carrier-protein] dehydratase: fabZ.
24. trans-Tetradec-2-enoyl-[acp] <=> Tetradecanoyl-[acp]. Tetradecanoyl-[acp] + NAD+ <=> trans-Tetradec-2-enoyl-[acp] + NADH + H+ (R04966, EC 1.3.1.9). Catalysed by enoyl-[acyl-carrier protein] reductase I: fabI; enoyl-[acyl-carrier protein] reductase / trans-2-enoyl-CoA reductase (NAD+): fabV. Alternatively: Tetradecanoyl-[acp] + NADP+ <=> trans-Tetradec-2-enoyl-[acp] + NADPH + H+ (R04967, EC 1.3.1.10). Catalysed by enoyl-[acyl-carrier protein] reductase I: fabI.
25. Tetradecanoyl-[acp] + Malonyl-[acyl-carrier protein] => 3-Oxohexadecanoyl-[acp]. Tetradecanoyl-[acp] + Malonyl-[acyl-carrier protein] <=> 3-Oxohexadecanoyl-[acp] + CO2 + Acyl-carrier protein (R04968, EC 2.3.1.179). Catalysed by 3-oxoacyl-[acyl-carrier-protein] synthase II: fabF.
26. 3-Oxohexadecanoyl-[acp] <=> (3R)-3-Hydroxypalmitoyl-[acyl-carrier protein]. Reaction R04543.
27. (3R)-3-Hydroxypalmitoyl-[acyl-carrier protein] <=> trans-Hexadec-2-enoyl-[acp]. (3R)-3-Hydroxypalmitoyl-[acyl-carrier protein] <=> trans-Hexadec-2-enoyl-[acp] + H2O (R04544, EC 4.2.1.59). Catalysed by 3-hydroxyacyl-[acyl-carrier-protein] dehydratase: fabZ.
28. trans-Hexadec-2-enoyl-[acp] <=> Hexadecanoyl-[acp]. Hexadecanoyl-[acp] + NAD+ <=> trans-Hexadec-2-enoyl-[acp] + NADH + H+ (R04969, EC 1.3.1.9). Catalysed by enoyl-[acyl-carrier protein] reductase I: fabI; enoyl-[acyl-carrier protein] reductase / trans-2-enoyl-CoA reductase (NAD+): fabV. Alternatively: Hexadecanoyl-[acp] + NADP+ <=> trans-Hexadec-2-enoyl-[acp] + NADPH + H+ (R04970, EC 1.3.1.10). Catalysed by enoyl-[acyl-carrier protein] reductase I: fabI.

Further reactions
- Acetyl-CoA <=> Malonyl-CoA. ATP + Acetyl-CoA + HCO3- <=> ADP + Orthophosphate + Malonyl-CoA (R00742, EC 6.4.1.2). Catalysed by acetyl-CoA carboxylase, biotin carboxylase subunit: accC (ACM1PE_32320); acetyl-CoA carboxylase carboxyl transferase subunit beta: accD (ACM1PE_03430); acetyl-CoA carboxylase biotin carboxyl carrier protein: accB (ACM1PE_32315).
- Acyl-[acyl-carrier protein] + Malonyl-[acyl-carrier protein] => 3-Oxoacyl-[acyl-carrier protein]. Acyl-[acyl-carrier protein] + Malonyl-[acyl-carrier protein] <=> 3-Oxoacyl-[acyl-carrier protein] + CO2 + Acyl-carrier protein (R02768, EC 2.3.1.179). Catalysed by 3-oxoacyl-[acyl-carrier-protein] synthase II: fabF.
- (3R)-3-Hydroxyacyl-[acyl-carrier protein] <=> trans-2,3-Dehydroacyl-[acyl-carrier protein]. (3R)-3-Hydroxyacyl-[acyl-carrier protein] <=> trans-2,3-Dehydroacyl-[acyl-carrier protein] + H2O (R10208, EC 4.2.1.59). Catalysed by 3-hydroxyacyl-[acyl-carrier-protein] dehydratase: fabZ.
- trans-2,3-Dehydroacyl-[acyl-carrier protein] <=> Acyl-[acyl-carrier protein]. Acyl-[acyl-carrier protein] + NAD+ <=> trans-2,3-Dehydroacyl-[acyl-carrier protein] + NADH + H+ (R01403, EC 1.3.1.9). Catalysed by enoyl-[acyl-carrier protein] reductase I: fabI; enoyl-[acyl-carrier protein] reductase / trans-2-enoyl-CoA reductase (NAD+): fabV.
- trans-2,3-Dehydroacyl-[acyl-carrier protein] <=> Acyl-[acyl-carrier protein]. Acyl-[acyl-carrier protein] + NADP+ <=> trans-2,3-Dehydroacyl-[acyl-carrier protein] + NADPH + H+ (R01404, EC 1.3.1.10). Catalysed by enoyl-[acyl-carrier protein] reductase I: fabI.
- Hexadecanoyl-[acp] + Malonyl-[acyl-carrier protein] => 3-Oxostearoyl-[acp]. Hexadecanoyl-[acp] + Malonyl-[acyl-carrier protein] <=> 3-Oxostearoyl-[acp] + Acyl-carrier protein + CO2 (R07762, EC 2.3.1.179). Catalysed by 3-oxoacyl-[acyl-carrier-protein] synthase II: fabF.
- (3R)-3-Hydroxyoctadecanoyl-[acyl-carrier protein] <=> (2E)-Octadecenoyl-[acp]. (3R)-3-Hydroxyoctadecanoyl-[acyl-carrier protein] <=> (2E)-Octadecenoyl-[acp] + H2O (R07764, EC 2.3.1.-, 4.2.1.-). Catalysed by 3-hydroxyacyl-[acyl-carrier-protein] dehydratase: fabZ.
- (2E)-Octadecenoyl-[acp] <=> Octadecanoyl-[acyl-carrier protein]. (2E)-Octadecenoyl-[acp] + NADH + H+ <=> Octadecanoyl-[acyl-carrier protein] + NAD+ (R07765, EC 1.3.1.9). Catalysed by enoyl-[acyl-carrier protein] reductase I: fabI.

Modules complete in this genome
- Fatty acid biosynthesis, elongation (M00083)
